L_lactis_NZ9000 (DriesClose/Validation-PaRMMoSaHN): formaldehyde assimilation III (dihydroxyacetone cycle)
Organism: an organism or community that the file does not name
27 reactions and 10 genes.

- H2O + D-fructose-1,6-bisphosphate → Phosphate + D-fructose-6-phosphate in the cytosol. D-Fructose-1,6-bisphosphate 1-phosphohydrolase (EC 3.1.3.11), encoded by KDHFCO_01395.
- D-fructose-6-phosphate + Glyceraldehyde3-phosphate ⇌ D-Xylulose5-phosphate + D-Erythrose4-phosphate in the cytosol. D-Fructose 6-phosphate:D-glyceraldehyde-3-phosphate glycolaldehyde transferase (EC 2.2.1.1), encoded by KDHFCO_04545.
- D-Xylulose5-phosphate + Formaldehyde → Glycerone + Glyceraldehyde3-phosphate in the cytosol. D-Xylulose-5-phosphate:formaldehyde glycolaldehydetransferase (EC 2.2.1.3), encoded by KDHFCO_04545.
- Glyceraldehyde3-phosphate ⇌ Glycerone-phosphate in the cytosol. D-glyceraldehyde-3-phosphate aldose-ketose-isomerase (EC 5.3.1.1), encoded by KDHFCO_07435.
- D-fructose-1,6-bisphosphate ⇌ Glycerone-phosphate + Glyceraldehyde3-phosphate in the cytosol. D-fructose-1,6-bisphosphate D-glyceraldehyde-3-phosphate-lyase (glycerone-phosphate-forming) (EC 4.1.2.13, 4.1.2.7), encoded by KDHFCO_11230.
- Sedoheptulose 1,7-bisphosphate ⇌ Glycerone-phosphate + D-Erythrose4-phosphate in the cytosol. Sedoheptulose 1,7-bisphosphate D-glyceraldehyde-3-phosphate-lyase (EC 4.1.2.13, 4.1.2.7), encoded by KDHFCO_11230.
- D-fructose-1-phosphate ⇌ Glycerone-phosphate + D-Glyceraldehyde in the cytosol. D-Fructose 1-phosphate D-glyceraldehyde-3-phosphate-lyase (EC 4.1.2.13, 4.1.2.7), encoded by KDHFCO_11230.
- 1,6-di-O-phosphonato-beta-D-fructofuranose ⇌ Glycerone-phosphate + Glyceraldehyde3-phosphate in the cytosol. beta-D-fructose-1,6-bisphosphate D-glyceraldehyde-3-phosphate-lyase (glycerone-phosphate-forming) (EC 4.1.2.13, 4.1.2.7), encoded by KDHFCO_11230.
- Phosphate + NAD + Glyceraldehyde3-phosphate ⇌ H+ + NADH + 1,3-Bisphospho-D-glycerate in the cytosol. D-Glyceraldehyde-3-phosphate:NAD+ oxidoreductase(phosphorylating) (EC 1.2.1.12), encoded by KDHFCO_02840 or KDHFCO_13210.
- 3-Phosphoglycerate + ATP ⇌ ADP + 1,3-Bisphospho-D-glycerate in the cytosol. ATP:3-phospho-D-glycerate 1-phosphotransferase (EC 2.7.2.3), encoded by KDHFCO_01325.
- Glyceraldehyde3-phosphate + Sedoheptulose7-phosphate ⇌ ribose-5-phosphate + D-Xylulose5-phosphate in the cytosol. Sedoheptulose-7-phosphate:D-glyceraldehyde-3-phosphate glycolaldehyde transferase (EC 2.2.1.1), encoded by KDHFCO_04545.
- ribose-5-phosphate ⇌ D-Ribulose5-phosphate in the cytosol. D-ribose-5-phosphate aldose-ketose-isomerase (EC 5.3.1.6), encoded by KDHFCO_13065.
- D-Ribulose5-phosphate ⇌ D-Xylulose5-phosphate in the cytosol. D-Ribulose-5-phosphate 3-epimerase (EC 5.1.3.1), encoded by KDHFCO_05000 or KDHFCO_11400.
- TPP + D-Xylulose5-phosphate ⇌ Glyceraldehyde3-phosphate + 2-(1,2-Dihydroxyethyl)-TPP in the cytosol. D-xylulose-5-phosphate:thiamin diphosphate glycolaldehydetransferase (EC 2.2.1.1), encoded by KDHFCO_04545.
- Glyceraldehyde3-phosphate + Sedoheptulose7-phosphate ⇌ D-fructose-6-phosphate + D-Erythrose4-phosphate in the cytosol. sedoheptulose-7-phosphate:D-glyceraldehyde-3-phosphate glyceronetransferase (EC 2.2.1.2), no gene assigned.
- Glyceraldehyde3-phosphate + 6-O-phosphonato-beta-D-fructofuranose ⇌ D-Xylulose5-phosphate + D-Erythrose4-phosphate in the cytosol. beta-D-Fructose 6-phosphate:D-glyceraldehyde-3-phosphate glycolaldehyde transferase (EC 2.2.1.1), encoded by KDHFCO_04545.
- Glyceraldehyde3-phosphate + Sedoheptulose7-phosphate ⇌ D-Xylulose5-phosphate + alpha-D-Ribose 5-phosphate in the cytosol. Sedoheptulose-7-phosphate:D-glyceraldehyde-3-phosphate glycolaldehyde transferase (EC 2.2.1.1), encoded by KDHFCO_04545.
- alpha-D-Ribose 5-phosphate ⇌ D-Ribulose5-phosphate in the cytosol. D-ribose-5-phosphate aldose-ketose-isomerase (EC 5.3.1.6), encoded by KDHFCO_13065.
- Aminofructose 6-phosphate + alpha-D-Ribose 5-phosphate ⇌ Sedoheptulose7-phosphate + Iminoerythrose 4-phosphate in the cytosol. sedoheptulose-7-phosphate:D-glyceraldehyde-3-phosphate glycolaldehydetransferase (EC 2.2.1.1), encoded by KDHFCO_04545.
- ribose-5-phosphate + Aminofructose 6-phosphate ⇌ Sedoheptulose7-phosphate + Iminoerythrose 4-phosphate in the cytosol. sedoheptulose-7-phosphate:D-glyceraldehyde-3-phosphate glycolaldehydetransferase (EC 2.2.1.1), encoded by KDHFCO_04545.
- TPP + Sedoheptulose7-phosphate ⇌ ribose-5-phosphate + 2-(1,2-Dihydroxyethyl)-TPP in the cytosol. D-Sedoheptulose-7-phosphate:thiamin diphosphate glycolaldehydetransferase (EC 2.2.1.1), encoded by KDHFCO_04545.
- Formaldehyde + 2-(1,2-Dihydroxyethyl)-TPP → TPP + Glycerone in the cytosol. alpha,beta-Dihydroxyethyl-TPP:formaldehyde glycolaldehydetransferase (EC 2.2.1.3), encoded by KDHFCO_04545.
- TPP + Sedoheptulose7-phosphate ⇌ 2-(1,2-Dihydroxyethyl)-TPP + alpha-D-Ribose 5-phosphate in the cytosol. D-Sedoheptulose-7-phosphate:thiamin diphosphate glycolaldehydetransferase (EC 2.2.1.1), encoded by KDHFCO_04545.
- ATP + Glycerone → H+ + ADP + Glycerone-phosphate in the cytosol. ATP:glycerone phosphotransferase (EC 2.7.1.29), no gene assigned.
- H2O + 1,6-di-O-phosphonato-beta-D-fructofuranose → Phosphate + 6-O-phosphonato-beta-D-fructofuranose in the cytosol. beta-D-Fructose 1,6-bisphosphate 1-phosphohydrolase (EC 3.1.3.11), encoded by KDHFCO_01395.
- H2O + 1,6-di-O-phosphonato-beta-D-fructofuranose → Phosphate + D-fructose-6-phosphate in the cytosol. Fructose-bisphosphatase (EC 3.1.3.11), encoded by KDHFCO_01395.
- L-ribulose-5-phosphate ⇌ L-Xylulose 5-phosphate in the cytosol. Ribulose Phosphate 3 Epimerase (EC 5.1.3.1), encoded by KDHFCO_05000 or KDHFCO_11400.